Fatty acid degradation in Methylobacterium extorquens (strain PA1)
Subsystem of Path2Models BMID000000141395, a genome-scale metabolic model of Methylobacterium extorquens (strain PA1). It holds 30 reactions and 32 genes.
The model assigns no subsystems; reactions are grouped by the KEGG pathway of their KEGG reaction, so a group may be only a fragment of its pathway. Arrows are two-way because the pipeline did not curate directions.

- H(+) + crotonoyl-CoA(4-) + FADH2 <-> H(+) + butanoyl-CoA + FAD in the intracellular. Butanoyl-CoA:oxygen 2-oxidoreductase (EC 1.3.3.6, 1.3.8.1, 1.3.8.7, 1.3.99.-, 1.3.99.2, 1.3.99.3), encoded by Mext_4104 or Mext_4597.
- CoA + 3-oxohexanoyl-CoA <-> acetyl-CoA(4-) + butanoyl-CoA in the intracellular. butanoyl-CoA:acetyl-CoA C-butanoyltransferase (EC 2.3.1.155, 2.3.1.16, 2.3.1.9), encoded by Mext_3244 or Mext_3469.
- CoA + acetoacetyl-CoA(4-) <-> 2 acetyl-CoA(4-) in the intracellular. Acetyl-CoA:acetyl-CoA C-acetyltransferase (EC 2.3.1.16, 2.3.1.9), encoded by Mext_3244 or Mext_3469.
- H2O + crotonoyl-CoA(4-) <-> (S)-3-hydroxybutanoyl-CoA(4-) in the intracellular. (S)-3-Hydroxybutanoyl-CoA hydro-lyase (EC 4.2.1.-, 4.2.1.116, 4.2.1.17, 4.2.1.55), encoded by Mext_3241 or Mext_4237 or MetaCyc_GI32_3662_MONOMER or MetaCyc_GI32_4294_MONOMER or MetaCyc_GI32_4496_MONOMER or MetaCyc_GI32_4711_MONOMER.
- H(+) + NADH(2-) + acetoacetyl-CoA(4-) <-> (S)-3-hydroxybutanoyl-CoA(4-) + NAD(+) in the intracellular. (S)-3-Hydroxybutanoyl-CoA:NAD+ oxidoreductase (EC 1.1.1.157, 1.1.1.211, 1.1.1.35), encoded by Mext_3241 or Mext_1544.
- (R)-3-hydroxybutanoyl-CoA(4-) <-> (S)-3-hydroxybutanoyl-CoA(4-) in the intracellular. (S)-3-Hydroxybutanoyl-CoA 3-epimerase (EC 5.1.2.3), encoded by Mext_3241.
- H(+) + NADH(2-) + 3-oxohexanoyl-CoA <-> (S)-3-hydroxyhexanoyl-CoA + NAD(+) in the intracellular. (S)-hydroxyhexanoyl-CoA:NAD+ oxidoreductase (EC 1.1.1.211, 1.1.1.35), encoded by Mext_3241.
- H2O + trans-hex-2-enoyl-CoA <-> (S)-3-hydroxyhexanoyl-CoA in the intracellular. (S)-Hydroxyhexanoyl-CoA hydro-lyase (EC 4.2.1.-, 4.2.1.17, 4.2.1.74), encoded by Mext_3241 or Mext_4237.
- H(+) + NADH(2-) + 3-oxooctanoyl-CoA <-> (S)-3-hydroxyoctanoyl-CoA + NAD(+) in the intracellular. (S)-hydroxyoctanoyl-CoA:NAD+ oxidoreductase (EC 1.1.1.211, 1.1.1.35), encoded by Mext_3241.
- H2O + trans-oct-2-enoyl-CoA <-> (S)-3-hydroxyoctanoyl-CoA in the intracellular. (S)-Hydroxyoctanoyl-CoA hydro-lyase (EC 4.2.1.17, 4.2.1.74), encoded by Mext_3241 or Mext_4237.
- H(+) + NADH(2-) + 3-oxodecanoyl-CoA <-> (S)-3-hydroxydecanoyl-CoA + NAD(+) in the intracellular. (S)-hydroxydecanoyl-CoA:NAD+ oxidoreductase (EC 1.1.1.211, 1.1.1.35), encoded by Mext_3241.
- H2O + trans-dec-2-enoyl-CoA <-> (S)-3-hydroxydecanoyl-CoA in the intracellular. (S)-Hydroxydecanoyl-CoA hydro-lyase (EC 4.2.1.17, 4.2.1.74), encoded by Mext_3241 or Mext_4237 or MetaCyc_GI32_3662_MONOMER or MetaCyc_GI32_4294_MONOMER or MetaCyc_GI32_4496_MONOMER or MetaCyc_GI32_4711_MONOMER.
- H(+) + 2 a reduced rubredoxin + NAD(+) <-> NADH(2-) + 2 an oxidized rubredoxin in the intracellular. rubredoxin:NAD+ oxidoreductase (EC 1.18.1.1, 1.18.1.3, 1.18.1.4), encoded by Mext_1149 or Mext_0977.
- H(+) + NADH(2-) + 3-oxolauroyl-CoA <-> (S)-3-hydroxylauroyl-CoA + NAD(+) in the intracellular. (S)-3-hydroxydodecanoyl-CoA:NAD+ oxidoreductase (EC 1.1.1.211, 1.1.1.35), encoded by Mext_3241.
- H2O + trans-dodec-2-enoyl-CoA(4-) <-> (S)-3-hydroxylauroyl-CoA in the intracellular. (S)-3-Hydroxydodecanoyl-CoA hydro-lyase (EC 4.2.1.17, 4.2.1.74), encoded by Mext_3241 or Mext_4237.
- H(+) + NADH(2-) + 3-oxotetradecanoyl-CoA <-> (S)-3-hydroxytetradecanoyl-CoA + NAD(+) in the intracellular. (S)-3-Hydroxytetradecanoyl-CoA:NAD+ oxidoreductase (EC 1.1.1.211, 1.1.1.35), encoded by Mext_3241.
- H2O + trans-tetradec-2-enoyl-CoA <-> (S)-3-hydroxytetradecanoyl-CoA in the intracellular. (S)-3-Hydroxytetradecanoyl-CoA hydro-lyase (EC 4.2.1.17, 4.2.1.74), encoded by Mext_3241 or Mext_4237.
- H2O + aldehyde + NAD(+) <-> 2 H(+) + NADH(2-) + fatty acid anion in the intracellular. Aldehyde:NAD+ oxidoreductase (EC 1.2.1.3, 1.2.1.5), encoded by Mext_3423 or MetaCyc_GI32_3475_MONOMER or MetaCyc_GI32_4262_MONOMER.
- H(+) + NADH(2-) + 3-oxopalmitoyl-CoA(4-) <-> NAD(+) + (S)-3-hydroxypalmitoyl-CoA in the intracellular. (S)-3-Hydroxyhexadecanoyl-CoA:NAD+ oxidoreductase (EC 1.1.1.211, 1.1.1.35), encoded by Mext_3241.
- H2O + (E)-hexadec-2-enoyl-CoA <-> (S)-3-hydroxypalmitoyl-CoA in the intracellular. (S)-3-Hydroxyhexadecanoyl-CoA hydro-lyase (EC 4.2.1.17, 4.2.1.74), encoded by Mext_3241 or Mext_4237.
- H(+) + NADH(2-) + aldehyde <-> NAD(+) + a primary alcohol in the intracellular. primary_alcohol:NAD+ oxidoreductase (EC 1.1.1.1, 1.1.1.71), encoded by MetaCyc_GI32_978_MONOMER or MetaCyc_GI32_1040_MONOMER or MetaCyc_GI32_1719_MONOMER or MetaCyc_GI32_2287_MONOMER or MetaCyc_GI32_2350_MONOMER or MetaCyc_GI32_2499_MONOMER or MetaCyc_GI32_2963_MONOMER or MetaCyc_GI32_3198_MONOMER or MetaCyc_GI32_3567_MONOMER or MetaCyc_GI32_3958_MONOMER or MetaCyc_GI32_4602_MONOMER.
- ATP + oleate + holo-[acyl-carrier protein] <-> diphosphate(3-) + AMP + acyl-[acyl-carrier protein] in the intracellular. Long-chain-fatty-acid:[acyl-carrier-protein] ligase (AMP-forming) (EC 6.2.1.20), encoded by Mext_1501 or MetaCyc_GI32_1540_MONOMER.
- diphosphate(3-) + AMP + palmitoyl-CoA <-> palmitate + CoA + ATP in the intracellular. Palmitate:CoA ligase (AMP-forming) (EC 6.2.1.12, 6.2.1.3), encoded by Mext_0124 or Mext_3653 or MetaCyc_GI32_4667_MONOMER.
- trans,cis-Lauro-2,6-dienoyl-CoA <-> cis,cis-3,6-Dodecadienoyl-CoA in the intracellular. cis,cis-3,6-Dodecadienoyl-CoA delta3-cis-delta2-trans-isomerase (EC 5.3.3.8), encoded by Mext_3241.
- H(+) + FADH2 + trans-hex-2-enoyl-CoA <-> H(+) + hexanoyl-CoA + FAD in the intracellular. Hexanoyl-CoA:(acceptor) 2,3-oxidoreductase (EC 1.3.3.6, 1.3.8.1, 1.3.8.7, 1.3.8.8, 1.3.99.-, 1.3.99.13, 1.3.99.2, 1.3.99.3), encoded by Mext_4104 or Mext_4597.
- H(+) + octanoyl-CoA(4-) + FAD <-> H(+) + FADH2 + trans-oct-2-enoyl-CoA in the intracellular. Octanoyl-CoA:oxygen 2-oxidoreductase (EC 1.3.3.6, 1.3.8.7, 1.3.8.8, 1.3.99.-, 1.3.99.13, 1.3.99.3), encoded by Mext_4597.
- H(+) + FADH2 + trans-dec-2-enoyl-CoA <-> H(+) + decanoyl-CoA + FAD in the intracellular. Decanoyl-CoA:(acceptor) 2,3-oxidoreductase (EC 1.3.3.6, 1.3.8.7, 1.3.8.8, 1.3.99.-, 1.3.99.13, 1.3.99.3), encoded by Mext_4597.
- H(+) + lauroyl-CoA(4-) + FAD <-> H(+) + FADH2 + trans-dodec-2-enoyl-CoA(4-) in the intracellular. Lauroyl-CoA:(acceptor) 2,3-oxidoreductase (EC 1.3.3.6, 1.3.8.7, 1.3.8.8, 1.3.99.-, 1.3.99.13, 1.3.99.3), encoded by Mext_4597.
- H(+) + myristoyl-CoA(4-) + FAD <-> H(+) + FADH2 + trans-tetradec-2-enoyl-CoA in the intracellular. Tetradecanoyl-CoA:(acceptor) 2,3-oxidoreductase (EC 1.3.3.6, 1.3.8.7, 1.3.8.8, 1.3.8.9, 1.3.99.-, 1.3.99.13, 1.3.99.3), encoded by Mext_4597.
- H(+) + palmitoyl-CoA + FAD <-> H(+) + FADH2 + (E)-hexadec-2-enoyl-CoA in the intracellular. Palmitoyl-CoA:oxygen 2-oxidoreductase (EC 1.3.3.6, 1.3.8.7, 1.3.8.8, 1.3.8.9, 1.3.99.-, 1.3.99.13, 1.3.99.3), encoded by Mext_4597.